One subsystem of Path2Models BMID000000142831, a genome-scale metabolic model of Providencia stuartii (strain MRSN 2154): 5 reactions and 3 genes.
The model assigns no subsystems; reactions are grouped by the KEGG pathway of their KEGG reaction, so a group may be only a fragment of its pathway. Arrows are two-way because the pipeline did not curate directions.

1. acetaldehyde:NAD+ oxidoreductase (CoA-acetylating), EC 1.2.1.10
   H(+) + NADH(2-) + acetyl-CoA(4-) <-> CoA + acetaldehyde + NAD(+)  (intracellular)
   Genes: S70_00650

2. biphenyl,NADH2:oxygen oxidoreductase (2,3-hydroxylating), EC 1.14.12.18
   H(+) + NADH(2-) + biphenyl + dioxygen <-> (1S,2R)-3-phenylcyclohexa-3,5-diene-1,2-diol + NAD(+)  (intracellular)
   Genes: S70_19015 or S70_19045

3. biphenyl,NADH:oxygen oxidoreductase (2,3-hydroxylating), EC 1.14.12.18
   H(+) + biphenyl + dioxygen + NADPH <-> (1S,2R)-3-phenylcyclohexa-3,5-diene-1,2-diol + NADP(+)  (intracellular)
   Genes: S70_19015 or S70_19045

4. R05262, EC 1.14.12.18
   H(+) + dioxygen + NADPH + 4-chlorobiphenyl <-> NADP(+) + (1S,2R)-3-(4-chlorophenyl)cyclohexa-3,5-diene-1,2-diol  (intracellular)
   Genes: S70_19015 or S70_19045

5. biphenyl,NADH:oxygen oxidoreductase (2,3-hydroxylating), EC 1.14.12.18
   H(+) + NADH(2-) + dioxygen + 4-chlorobiphenyl <-> (1S,2R)-3-(4-chlorophenyl)cyclohexa-3,5-diene-1,2-diol + NAD(+)  (intracellular)
   Genes: S70_19015 or S70_19045

Subsystem: Dioxin degradation